Exchange/demand reaction in Mycobacterium abscessus 3A 0810 R
Subsystem of AGORA2 Mycobacterium abscessus 3A 0810 R, a genome-scale metabolic model of Mycobacterium abscessus 3A 0810 R, version 2.01. It holds 143 reactions and 109 genes.
Reactions are grouped by the subsystem they have in other AGORA2 strains.

1. Demand for ATP, Cytosolic (DM_atp_c_)
   ATP + H2O => ADP + H+ + phosphate  (cytoplasm)

2. DNA replication (dreplication)
   => DNA replication  (cytoplasm)
   Genes: unknown gene and (HJ95_RS09255 or HJ95_RS01205) and HJ95_RS12235 and (HJ95_RS23490 or HJ95_RS00510) and HJ95_RS11655 and unknown gene and HJ95_RS00425 and HJ95_RS16745 and HJ95_RS13990 and (HJ95_RS24560 or HJ95_RS03450) and HJ95_RS24430 and HJ95_RS23535 and HJ95_RS20490 and HJ95_RS00490 and (HJ95_RS00810 or HJ95_RS17715) and unknown genes and HJ95_RS17250 and HJ95_RS13995 and HJ95_RS08750 and unknown gene and HJ95_RS23545 and HJ95_RS00515

3. Protein biosynthesis (pbiosynthesis)
   => Protein biosynthesis  (cytoplasm)
   Genes: HJ95_RS06525 and HJ95_RS05915 and unknown gene and HJ95_RS09340 and HJ95_RS09925 and HJ95_RS06535 and HJ95_RS06630 and HJ95_RS06410 and HJ95_RS09355 and HJ95_RS25345 and (HJ95_RS24315 or HJ95_RS06480) and HJ95_RS06515 and HJ95_RS14215 and HJ95_RS06640 and HJ95_RS06745 and HJ95_RS05705 and HJ95_RS06440 and HJ95_RS00525 and (HJ95_RS09090 or HJ95_RS24305) and HJ95_RS06655 and HJ95_RS06415 and HJ95_RS14060 and HJ95_RS06405 and HJ95_RS08990 and HJ95_RS06420 and HJ95_RS17400 and HJ95_RS00820 and unknown gene and HJ95_RS11360 and HJ95_RS06395 and HJ95_RS09490 and HJ95_RS06425 and unknown gene and HJ95_RS00690 and HJ95_RS17245 and HJ95_RS17365 and HJ95_RS06475 and HJ95_RS05780 and unknown gene and HJ95_RS06530 and HJ95_RS06400 and HJ95_RS12195 and HJ95_RS06520 and HJ95_RS06740 and HJ95_RS06435 and (HJ95_RS24320 or HJ95_RS00815) and HJ95_RS11665 and (HJ95_RS05665 or HJ95_RS24310) and (HJ95_RS01995 or HJ95_RS08770) and HJ95_RS06465 and HJ95_RS05785 and HJ95_RS06470 and unknown gene and HJ95_RS14155 and HJ95_RS20130 and HJ95_RS08765 and HJ95_RS23100 and HJ95_RS06635 and HJ95_RS14160 and HJ95_RS00805 and HJ95_RS06510 and HJ95_RS05910 and HJ95_RS22985 and (HJ95_RS24295 or HJ95_RS18595) and HJ95_RS06430 and HJ95_RS18635 and HJ95_RS20380 and HJ95_RS17360 and HJ95_RS07075 and HJ95_RS11395 and HJ95_RS06445 and HJ95_RS11235 and HJ95_RS11465 and HJ95_RS14220 and HJ95_RS06645 and HJ95_RS22855 and HJ95_RS08810

4. RNA transcription (rtranscription)
   => RNA transcription  (cytoplasm)
   Genes: unknown gene and HJ95_RS0126165 and HJ95_RS27450 and unknown gene and HJ95_RS09790 and unknown gene and HJ95_RS09205 and HJ95_RS10400 and HJ95_RS06650 and HJ95_RS00635 and HJ95_RS05825 and HJ95_RS05820 and unknown gene

Boundary reactions, cytoplasm, leaves the system: 4-Hydroxy-benzyl alcohol; 5-deoxyribose; S-Adenosyl-4-methylthio-2-oxobutanoate; Sodium; Biotin; 5-Deoxyadenosine; teichuronic acid (GlcA + GalNac, 45 repeating unit); [ThiS protein].

Boundary reactions, extracellular, both ways: 1,2-Diacyl-sn-glycerol (dioctadecanoyl, n-C18:0); 2-Hydroxyphenylacetate; 4-Aminobutanoate; 7-Aminoclonazepam; L-cysteate(1-); Acetate; Adenosine; Adenosylcobalamin; D-alanine; L-alanine; L-alanyl-L-aspartate; L-alanyl-L-glutamine; L-alanyl-L-glutamate; L-alanylglycine; L-alanyl-L-histidine; L-alanyl-L-leucine; L-alanyl-L-threonine; Allantoin; 7-Amino Nitrozepam; L-arabinose; butanesulfonate; benzoate; Benzamide; calcium(2+); Cob(I)alamin; Cob(II)alamin; Cadmium; L-cysteinylglycine; Chloramphenicol; Citrate; Chloride; Carbon dioxide; Co2+; cytosine; Cu2+; Cytidine; Clonazepam; 2-deoxyadenosine; Deoxycytidine; Gemcitabine; 2,2-Difluorodeoxyuridine; Deoxyguanosine; 2,3-dihydroxicinnamic acid; 3-(2,3-Dihydroxyphenyl)propanoate; Deoxyinosine; Deoxyuridine; Ethanolamine; ethanesulfonate; Fe2+; Fe3+; glycolaldehyde; D-glucose; L-glutamine; Glycine; Glycyl-L-asparagine; Glycyl-L-aspartate; glycine betaine; Glycerol; Gly-Cys; Glycyl-L-glutamine; Glycyl-L-glutamate; Glycylleucine; Glycyl-L-methionine; Glycylphenylalanine; Glycylproline; Glycyl-L-tyrosine; Guanosine; proton; Water; hexanesulfonate; Hg2+; L-histidine; Hypoxanthine; L-isoleucine; Inosine; Isethionic acid; potassium; L-leucine; L-lysine; Maltose; Maltohexaose; maltotriose; D-Mannose; D-Methionine; L-methionine; L-methionyl-L-alanine; L-methionine-R-sulfoxide; L-Methionine Sulfoxide; magnesium; Mn2+; 3-(n-Morpholino)Propanesulfonic Acid; Menaquinone 8; methanesulfonate; Sodium; Nitrosochloramphenicol; Ammonium; nickel; NMN; Nitrite; Nitrate; Nitrazepam, Benzalin, Neozepam; O2; oxalate(2-); Lead; Protoheme; hydrogenphosphate; Pimelate; (R)-Pantothenate; Diphosphate; L-proline; R406; R788 (Fostamatinib); D-serine; L-serine; sulfate; Spermidine; Succinate; sulfoacetate; Taurine; Thiamin; Thymidine; thiosulfate(2-); uracil; Uridine; L-valine; Xanthine; Zinc.

Boundary reactions, cytoplasm, both ways: Produced biomass; Peptidoglycan polymer (n-1 subunits); Sulfur; Thiocarboxy-[ThiS protein].

Genes: HJ95_RS09255, HJ95_RS01205, HJ95_RS12235, HJ95_RS23490, HJ95_RS00510, HJ95_RS11655, HJ95_RS00425, HJ95_RS16745, HJ95_RS13990, HJ95_RS24560, HJ95_RS03450, HJ95_RS24430, HJ95_RS23535, HJ95_RS20490, HJ95_RS00490, HJ95_RS00810, HJ95_RS17715, HJ95_RS17250, HJ95_RS13995, HJ95_RS08750, HJ95_RS23545, HJ95_RS00515, HJ95_RS06525, HJ95_RS05915, HJ95_RS09340, HJ95_RS09925, HJ95_RS06535, HJ95_RS06630, HJ95_RS06410, HJ95_RS09355, HJ95_RS25345, HJ95_RS24315, HJ95_RS06480, HJ95_RS06515, HJ95_RS14215, HJ95_RS06640, HJ95_RS06745, HJ95_RS05705, HJ95_RS06440, HJ95_RS00525, HJ95_RS09090, HJ95_RS24305, HJ95_RS06655, HJ95_RS06415, HJ95_RS14060, HJ95_RS06405, HJ95_RS08990, HJ95_RS06420, HJ95_RS17400, HJ95_RS00820, HJ95_RS11360, HJ95_RS06395, HJ95_RS09490, HJ95_RS06425, HJ95_RS00690, HJ95_RS17245, HJ95_RS17365, HJ95_RS06475, HJ95_RS05780, HJ95_RS06530, HJ95_RS06400, HJ95_RS12195, HJ95_RS06520, HJ95_RS06740, HJ95_RS06435, HJ95_RS24320, HJ95_RS00815, HJ95_RS11665, HJ95_RS05665, HJ95_RS24310, HJ95_RS01995, HJ95_RS08770, HJ95_RS06465, HJ95_RS05785, HJ95_RS06470, HJ95_RS14155, HJ95_RS20130, HJ95_RS08765, HJ95_RS23100, HJ95_RS06635, HJ95_RS14160, HJ95_RS00805, HJ95_RS06510, HJ95_RS05910, HJ95_RS22985, HJ95_RS24295, HJ95_RS18595, HJ95_RS06430, HJ95_RS18635, HJ95_RS20380, HJ95_RS17360, HJ95_RS07075, HJ95_RS11395, HJ95_RS06445, HJ95_RS11235, HJ95_RS11465, HJ95_RS14220, HJ95_RS06645, HJ95_RS22855, HJ95_RS08810, HJ95_RS0126165, HJ95_RS27450, HJ95_RS09790, HJ95_RS09205, HJ95_RS10400, HJ95_RS06650, HJ95_RS00635, HJ95_RS05825, HJ95_RS05820